One subsystem of 469616.30 (emmamglass/Bacterial_Pathogens_GENRE_Database), a genome-scale metabolic model of Fusobacterium mortiferum ATCC 9817: 7 reactions and 14 genes.
The model file names no subsystems; reactions are grouped by the subsystem or pathway that their identifiers have in BiGG, VMH, KEGG or MetaCyc, so a group may be only a fragment of its pathway.
Gene identifiers with a prefix, such as pali:A3K91_0868, appear to be sequence matches in KEGG and can belong to other species.

reaction | equation | compartment | EC | gene rule | PMID
[Poly-N-Acetyl-D-Glucosaminyl-(1->4)-(N-Acetyl-D-Muramoylpentapeptide)]-Diphosphoundecaprenol:[N-Acetyl-D-Glucosaminyl-(1->4)-N-Acetyl-D-Muramoylpentapeptide]-Diphosphoundecaprenol Polysaccharidetransferase | Bactoprenyl diphosphate → Undecaprenyl-diphospho-N-acetylmuramoyl--N-acetylglucosamine-L-ala-D-glu-meso-2-6-diaminopimeloyl-D-ala-D-ala | cytosol | 2.4.1.129 | pali:A3K91_0868 or aoe:Clos_2576 or bex:A11Q_585 or phar:NCTC13077_00827 or cpy:Cphy_1337 | -
Udp-N-Acetyl-D-Glucosamine:Undecaprenyl-Diphospho-N-Acetylmuramoyl-L-Alanyl-Gamma-D-Glutamyl-Meso-2,6-Diaminopimeloyl-D-Alanyl-D-Alanine 4-Beta-N-Acetylglucosaminlytransferase | Undecaprenyl-diphospho-N-acetylmuramoyl-L-alanyl-D-glutamyl-meso-2-6-diaminopimeloyl-D-alanyl-D-alanine + UDP-N-acetylglucosamine ⇌ Undecaprenyl-diphospho-N-acetylmuramoyl--N-acetylglucosamine-L-ala-D-glu-meso-2-6-diaminopimeloyl-D-ala-D-ala + UDP | cytosol | 2.4.1.227 | fmo:C4N19_02380 or lxy:O159_16300 | -
Undecaprenyl-diphosphate phosphohydrolase | Bactoprenyl diphosphate + H2O → Undecaprenylphosphate + Phosphate + 2 H+ | cytosol | 3.6.1.27 | cari:FNU76_10650 or fmo:C4N19_06360 or ocn:CUC15_07935 | -
Udpmurac(Oyl-L-Ala-D-Gamma-Glu-L-Lys-D-Ala-D-Ala):Undecaprenyl-Phosphate Phospho-N-Acetylmuramoyl-Pentapeptide-Transferase | UDPMurAc(oyl-L-Ala-D-gamma-Glu-L-Lys-D-Ala-D-Ala) + Undecaprenylphosphate ⇌ MurAc(oyl-L-Ala-D-gamma-Glu-L-Lys-D-Ala-D-Ala)-diphospho- undecaprenol + UMP | cytosol | 2.7.8.13 | fmo:C4N19_02390 | -
Udp-N-Acetylmuramoyl-L-Alanyl-Gamma-D-Glutamyl-Meso-2,6-Diaminopimeloyl-D-Alanyl-D-Alanine:Undecaprenyl-Phosphate Phospho-N-Acetylmuramoyl-Pentapeptide-Transferase | Undecaprenylphosphate + UDP-N-acetylmuramoyl-L-alanyl-D-glutamyl-6-carboxy-L-lysyl-D-alanyl- D-alanine ⇌ UMP + Undecaprenyl-diphospho-N-acetylmuramoyl-L-alanyl-D-glutamyl-meso-2-6-diaminopimeloyl-D-alanyl-D-alanine | cytosol | 2.7.8.13 | fmo:C4N19_02390 | -
Udp-N-Acetyl-D-Glucosamine:N-Acetyl-Alpha-D-Muramyl(Oyl-L-Ala-Gamma-D-Glu-L-Lys-D-Ala-D-Ala)-Diphosphoundecaprenol 4-Beta-N-Acetylglucosaminlytransferase | MurAc(oyl-L-Ala-D-gamma-Glu-L-Lys-D-Ala-D-Ala)-diphospho- undecaprenol + UDP-N-acetylglucosamine ⇌ Undecaprenyl-diphospho-N-acetylmuramoyl-(N-acetylglucosamine)-L-alanyl-gamma-D-glutamyl-L-lysyl-D-alanyl-D-alanine + UDP | cytosol | 2.4.1.227 | fmo:C4N19_02380 or lxy:O159_16300 | -
Udp-N-Acetylmuramoyl-L-Alanyl-D-Glutamyl-L-Lysine:Alanyl-D-Alanine Ligase (Adp-Forming) | UDP-N-acetylmuramoyl-L-alanyl-D-glutamyl-L-lysine + ATP + Ala-Ala ⇌ UDP-N-acetylmuramoyl-L-alanyl-D-glutamyl-L-lysyl-D-alanyl-D-alanine + ADP + Phosphate + H+ | cytosol | 6.3.2.10 | hmo:HM1_1592 or slac:SKTS_14590 or fmo:C4N19_02395 | -

Subsystem: Peptidoglycan biosynthesis